MS_reconstructed_model.sbml (mishakula-group/BioEMMA_article): Phenylalanine, tyrosine and tryptophan biosynthesis
Organism: an organism or community that the file does not name
22 reactions and 18 genes.
The model file names no subsystems; reactions are grouped by the subsystem or pathway that their identifiers have in BiGG, VMH, KEGG or MetaCyc, so a group may be only a fragment of its pathway.

- NAD + Pretyrosine => NADH + CO2 + L-Tyrosine in the cytosol. L-arogenate:NAD+ oxidoreductase (EC 1.3.1.43, 1.3.1.79), encoded by JOIDHODP_00905.
- H2O + Phosphoenolpyruvate + D-Erythrose4-phosphate => Phosphate + DAHP in the cytosol. Phosphoenolpyruvate:D-erythrose-4-phosphate C-(1-carboxyvinyl)transferase (phosphate hydrolysing, 2-carboxy-2-oxoethyl-forming) (EC 2.5.1.54, 4.1.2.15), encoded by JOIDHODP_00904 or JOIDHODP_00649 or JOIDHODP_00284.
- DAHP => Phosphate + 5-Dehydroquinate in the cytosol. 2-Dehydro-3-deoxy-D-arabino-heptonate 7-phosphate phosphate-lyase (cyclyzing) (EC 4.2.3.4), encoded by JOIDHODP_02578.
- NAD + Quinate <=> NADH + H+ + 5-Dehydroquinate in the cytosol. L-quinate:NAD+ 3-oxidoreductase (EC 1.1.1.24, 1.1.1.282), encoded by JOIDHODP_00297.
- 5-Dehydroquinate => H2O + 3-Dehydroshikimate in the cytosol. 3-Dehydroquinate hydro-lyase (EC 4.2.1.10), encoded by JOIDHODP_00296.
- NADP + Shikimate <=> NADPH + H+ + 3-Dehydroshikimate in the cytosol. Shikimate:NADP+ 3-oxidoreductase (EC 1.1.1.25, 1.1.1.282), encoded by JOIDHODP_03713 or JOIDHODP_00297.
- NAD + Shikimate <=> NADH + H+ + 3-Dehydroshikimate in the cytosol. shikimate:NAD+ 3-oxidoreductase (EC 1.1.1.-, 1.1.1.282), encoded by JOIDHODP_00297.
- NADP + Quinate <=> NADPH + H+ + 5-Dehydroquinate in the cytosol. L-quinate:NADP+ 3-oxidoreductase (EC 1.1.1.282), encoded by JOIDHODP_00297.
- ATP + Shikimate => ADP + H+ + 3-phosphoshikimate in the cytosol. ATP:shikimate 3-phosphotransferase (EC 2.7.1.71), encoded by JOIDHODP_02315 or JOIDHODP_02577.
- Phosphoenolpyruvate + 3-phosphoshikimate <=> Phosphate + 5-O--1-Carboxyvinyl-3-phosphoshikimate in the cytosol. Phosphoenolpyruvate:3-phosphoshikimate 5-O-(1-carboxyvinyl)-transferase (EC 2.5.1.19), encoded by JOIDHODP_00905 or JOIDHODP_00495.
- 5-O--1-Carboxyvinyl-3-phosphoshikimate => Phosphate + Chorismate in the cytosol. 5-O-(1-Carboxyvinyl)-3-phosphoshikimate phosphate-lyase (chorismate-forming) (EC 4.2.3.5), encoded by JOIDHODP_00975.
- NH3 + Chorismate => H2O + Pyruvate + H+ + Anthranilate in the cytosol. chorismate pyruvate-lyase (amino-accepting; anthranilate-forming) (EC 4.1.3.27), encoded by JOIDHODP_02887 and JOIDHODP_02888.
- Anthranilate + PRPP => PPi + H+ + N-5-phosphoribosyl-anthranilate in the cytosol. N-(5-Phospho-D-ribosyl)anthranilate:pyrophosphate phosphoribosyl-transferase (EC 2.4.2.18), encoded by JOIDHODP_02888.
- N-5-phosphoribosyl-anthranilate <=> 1-(2-carboxyphenylamino)-1-deoxyribulose 5-phosphate in the cytosol. N-(5-Phospho-beta-D-ribosyl)anthranilate ketol-isomerase (EC 5.3.1.24), encoded by JOIDHODP_02889.
- H+ + 1-(2-carboxyphenylamino)-1-deoxyribulose 5-phosphate => H2O + CO2 + Indoleglycerol phosphate in the cytosol. 1-(2-Carboxyphenylamino)-1-deoxy-D-ribulose-5-phosphate carboxy-lyase(cyclizing) (EC 4.1.1.48), encoded by JOIDHODP_02889.
- Indoleglycerol phosphate <=> Glyceraldehyde3-phosphate + indol in the cytosol. (1S,2R)-1-C-(indol-3-yl)glycerol 3-phosphate D-glyceraldehyde-3-phosphate-lyase (EC 4.1.2.8, 4.2.1.20), encoded by JOIDHODP_02890 and JOIDHODP_02891.
- L-Serine + indol => H2O + L-Tryptophan in the cytosol. L-serine hydro-lyase (adding indole; L-tryptophan-forming) (EC 4.2.1.122, 4.2.1.20), encoded by JOIDHODP_02890 and JOIDHODP_02891.
- L-Glutamine + Chorismate => Pyruvate + L-Glutamate + H+ + Anthranilate in the cytosol. Chorismate pyruvate-lyase (amino-accepting) (EC 4.1.3.27), encoded by JOIDHODP_02887 and JOIDHODP_02888.
- Chorismate => Prephenate in the cytosol. Chorismate pyruvatemutase (EC 5.4.99.5), encoded by JOIDHODP_00906 or JOIDHODP_00906 or JOIDHODP_00905.
- H+ + Prephenate => H2O + CO2 + Phenylpyruvate in the cytosol. prephenate hydro-lyase (decarboxylating; phenylpyruvate-forming) (EC 4.2.1.51, 4.2.1.91), encoded by JOIDHODP_00906 or JOIDHODP_00906 or JOIDHODP_00905.
- NAD + Prephenate => NADH + CO2 + p-hydroxyphenylpyruvate in the cytosol. Prephenate:NAD+ oxidoreductase(decarboxylating) (EC 1.3.1.12), encoded by JOIDHODP_00495 or JOIDHODP_00905.
- NADP + Prephenate => NADPH + CO2 + p-hydroxyphenylpyruvate in the cytosol. Prephenate:NADP+ oxidoreductase(decarboxylating) (EC 1.3.1.13), encoded by JOIDHODP_00905.